blankName (saracardoso/Metabolic_Models): Terpenoid backbone biosynthesis
Organism: Homo sapiens
10 reactions and 8 genes.

1. MAR01573, EC 2.3.3.10
   acetoacetyl-CoA + acetyl-CoA + H2O -> CoA + H+ + HMG-CoA  (mitochondria)
   Genes: HMGCS2
   Evidence: PMID 11479731, 11087424, 11108725, 1358203, 7893153 Closed in the default model.

2. MAR06901, EC 2.5.1.91
   farnesyl-PP + 7 isopentenyl-pPP -> all-trans-decaprenyl-diphosphate + 7 PPi  (cytosol)
   Genes: PDSS1 or PDSS2

3. MAR06903, EC 2.5.1.39
   4-hydroxybenzoate + all-trans-decaprenyl-diphosphate -> 3-decaprenyl-4-hydroxybenzoate + PPi  (mitochondria)
   Genes: COQ2

4. MAR06904, EC 1.14.13.-
   3-decaprenyl-4-hydroxybenzoate + H+ + NADPH + O2 -> 3,4-dihydroxy-5-all-trans-decaprenylbenzoate + H2O + NADP+  (mitochondria)
   Genes: COQ6

5. MAR06905, EC 2.1.1.114
   3,4-dihydroxy-5-all-trans-decaprenylbenzoate + SAM -> 3-methoxy-4-hydroxy-5-all-trans-decaprenylbenzoate + H+ + SAH  (mitochondria)
   Genes: COQ3

6. MAR06906, EC 4.1.1.-
   3-methoxy-4-hydroxy-5-all-trans-decaprenylbenzoate + H+ -> 2-methoxy-6-(all-trans-decaprenyl)phenol + CO2  (mitochondria)

7. MAR06907, EC 1.14.13.-
   2-methoxy-6-(all-trans-decaprenyl)phenol + H+ + NADPH + O2 -> 2-methoxy-6-all trans-decaprenyl-2-methoxy-1,4-benzoquinol + H2O + NADP+  (mitochondria)
   Genes: COQ6

8. MAR06908, EC 2.1.1.201
   2-methoxy-6-all trans-decaprenyl-2-methoxy-1,4-benzoquinol + SAM -> 6-methoxy-3-methyl-2-all-trans-decaprenyl-1,4-benzoquinol + H+ + SAH  (mitochondria)
   Genes: COQ5

9. MAR06909, EC 1.14.-.-
   6-methoxy-3-methyl-2-all-trans-decaprenyl-1,4-benzoquinol + H+ + NADPH + O2 -> 3-demethylubiquinol-10 + H2O + NADP+  (mitochondria)
   Genes: COQ7

10. MAR06910, EC 2.1.1.64
   3-demethylubiquinol-10 + SAM -> H+ + SAH + ubiquinol  (mitochondria)
   Genes: COQ3

Genes: HMGCS2, PDSS1, PDSS2, COQ2, COQ6, COQ3, COQ5, COQ7